Carnobacterium_maltaromaticum_S39_bc39__testmultiplegenomes.RAST.fbamodel (TheMEMOLab/SalmonMicrobialGenomeAtlas_SMGA): Peptidoglycan biosynthesis
Organism: Carnobacterium maltaromaticum
7 reactions and 9 genes.
The model file names no subsystems; reactions are grouped by the subsystem or pathway that their identifiers have in BiGG, VMH, KEGG or MetaCyc, so a group may be only a fragment of its pathway.

reaction | equation | compartment | EC | gene rule | PMID
UDP-N-acetylmuramoyl-L-alanyl-D-glutamyl-L-lysine:alanyl-D-alanine | ATP + Ala-Ala + UDP-N-acetylmuramoyl-L-alanyl-gamma-D-glutamyl-L-lysine => ADP + Phosphate + H+ + UDPMurAc(oyl-L-Ala-D-gamma-Glu-L-Lys-D-Ala-D-Ala) | cytosol_0 | 6.3.2.10 | Carnobacterium_maltaromaticum_S39_bc39__testmultiplegenomes.RAST.CDS.948 or Carnobacterium_maltaromaticum_S39_bc39__testmultiplegenomes.RAST.CDS.947 | -
UDPMurAcoyl L Ala D gamma Glu L Lys D Ala D Ala undecaprenyl phosphate phospho N acetylmuramoyl pentapeptide transferase | Undecaprenylphosphate + UDPMurAc(oyl-L-Ala-D-gamma-Glu-L-Lys-D-Ala-D-Ala) <=> UMP + MurAc(oyl-L-Ala-D-gamma-Glu-L-Lys-D-Ala-D-Ala)-diphospho- undecaprenol | cytosol_0 | 2.7.8.13 | Carnobacterium_maltaromaticum_S39_bc39__testmultiplegenomes.RAST.CDS.1736 or Carnobacterium_maltaromaticum_S39_bc39__testmultiplegenomes.RAST.CDS.1735 | -
UDP N acetylmuramoyl L alanyl gamma D glutamyl meso 2 6 diaminopimeloyl D alanyl D alanine undecaprenyl phosphate phospho N acetylmuramoyl pentapeptide transferase | Undecaprenylphosphate + UDP-N-acetylmuramoyl-L-alanyl-D-glutamyl-6-carboxy-L-lysyl-D-alanyl- D-alanine <=> UMP + Undecaprenyl-diphospho-N-acetylmuramoyl-L-alanyl-D-glutamyl-meso-2-6-diaminopimeloyl-D-alanyl-D-alanine | cytosol_0 | 2.7.8.13 | Carnobacterium_maltaromaticum_S39_bc39__testmultiplegenomes.RAST.CDS.1736 or Carnobacterium_maltaromaticum_S39_bc39__testmultiplegenomes.RAST.CDS.1735 | -
UDP N acetyl D glucosamine undecaprenyl diphospho N acetylmuramoyl L alanyl gamma D glutamyl meso 2 6 diaminopimeloyl D alanyl D alanine 4 beta N acetylglucosaminlytransferase | UDP-N-acetylglucosamine + Undecaprenyl-diphospho-N-acetylmuramoyl-L-alanyl-D-glutamyl-meso-2-6-diaminopimeloyl-D-alanyl-D-alanine <=> UDP + Undecaprenyl-diphospho-N-acetylmuramoyl--N-acetylglucosamine-L-ala-D-glu-meso-2-6-diaminopimeloyl-D-ala-D-ala | cytosol_0 | 2.4.1.227 | Carnobacterium_maltaromaticum_S39_bc39__testmultiplegenomes.RAST.CDS.1740 or Carnobacterium_maltaromaticum_S39_bc39__testmultiplegenomes.RAST.CDS.1739 | -
UDP N acetyl D glucosamine N acetyl alpha D muramyloyl L Ala gamma D Glu L Lys D Ala D Ala diphosphoundecaprenol 4 beta N acetylglucosaminlytransferase | UDP-N-acetylglucosamine + MurAc(oyl-L-Ala-D-gamma-Glu-L-Lys-D-Ala-D-Ala)-diphospho- undecaprenol <=> UDP + Undecaprenyl-diphospho-N-acetylmuramoyl-(N-acetylglucosamine)-L-alanyl-gamma-D-glutamyl-L-lysyl-D-alanyl-D-alanine | cytosol_0 | 2.4.1.227 | Carnobacterium_maltaromaticum_S39_bc39__testmultiplegenomes.RAST.CDS.1739 or Carnobacterium_maltaromaticum_S39_bc39__testmultiplegenomes.RAST.CDS.1740 | -
Undecaprenyl diphospho N acetylmuramoyl N acetylglucosamine L alanyl gamma D glutamyl L lysyl D alanyl D alanine ammonia ligase ADP forming | ATP + NH3 + Undecaprenyl-diphospho-N-acetylmuramoyl-(N-acetylglucosamine)-L-alanyl-gamma-D-glutamyl-L-lysyl-D-alanyl-D-alanine => ADP + Phosphate + H+ + Undecaprenyl-diphospho-N-acetylmuramoyl-(N-acetylglucosamine)-L-alanyl-D-isoglutaminyl-L-lysyl-D-alanyl-D-alanine | cytosol_0 | 6.3.5.- | Carnobacterium_maltaromaticum_S39_bc39__testmultiplegenomes.RAST.CDS.2865 | -
Undecaprenyl-diphosphate phosphohydrolase | H2O + Bactoprenyl diphosphate => Phosphate + 2 H+ + Undecaprenylphosphate | cytosol_0 | 3.6.1.27 | Carnobacterium_maltaromaticum_S39_bc39__testmultiplegenomes.RAST.CDS.1099 or Carnobacterium_maltaromaticum_S39_bc39__testmultiplegenomes.RAST.CDS.1098 | -

Genes: Carnobacterium_maltaromaticum_S39_bc39__testmultiplegenomes.RAST.CDS.1740, Carnobacterium_maltaromaticum_S39_bc39__testmultiplegenomes.RAST.CDS.1739, Carnobacterium_maltaromaticum_S39_bc39__testmultiplegenomes.RAST.CDS.1736, Carnobacterium_maltaromaticum_S39_bc39__testmultiplegenomes.RAST.CDS.1735, Carnobacterium_maltaromaticum_S39_bc39__testmultiplegenomes.RAST.CDS.2865, Carnobacterium_maltaromaticum_S39_bc39__testmultiplegenomes.RAST.CDS.948, Carnobacterium_maltaromaticum_S39_bc39__testmultiplegenomes.RAST.CDS.947, Carnobacterium_maltaromaticum_S39_bc39__testmultiplegenomes.RAST.CDS.1099, Carnobacterium_maltaromaticum_S39_bc39__testmultiplegenomes.RAST.CDS.1098